One subsystem of Path2Models BMID000000142386, a genome-scale metabolic model of Serratia sp. AS13: 27 reactions and 22 genes.
The model assigns no subsystems; reactions are grouped by the KEGG pathway of their KEGG reaction, so a group may be only a fragment of its pathway. Arrows are two-way because the pipeline did not curate directions.

1. dihydrofolate:NAD+ oxidoreductase, EC 1.5.1.3
   H(+) + NADH(2-) + folate <=> dihydrofolate(2-) + NAD(+)  (intracellular)
   Genes: SerAS13_0654

2. 5,6,7,8-tetrahydrofolate:NAD+ oxidoreductase, EC 1.5.1.3
   H(+) + NADH(2-) + dihydrofolate(2-) <=> (6S)-5,6,7,8-tetrahydrofolate + NAD(+)  (intracellular)
   Genes: SerAS13_0654 or SerAS13_2585

3. 5,6,7,8-tetrahydrofolate:NAD+ oxidoreductase, EC 1.5.1.3
   2 H(+) + 2 NADH(2-) + folate <=> (6S)-5,6,7,8-tetrahydrofolate + 2 NAD(+)  (intracellular)
   Genes: SerAS13_0654

4. 5,6,7,8-tetrahydrofolate:NADP+ oxidoreductase, EC 1.5.1.3
   H(+) + dihydrofolate(2-) + NADPH <=> NADP(+) + (6S)-5,6,7,8-tetrahydrofolate  (intracellular)
   Genes: SerAS13_0654 or SerAS13_2585

5. dihydrofolate:NADP+ oxidoreductase, EC 1.5.1.3
   H(+) + NADPH + folate <=> dihydrofolate(2-) + NADP(+)  (intracellular)
   Genes: SerAS13_0654

6. 7,8-dihydropteroate:L-glutamate ligase (ADP-forming), EC 6.3.2.12, 6.3.2.17
   H(+) + dihydrofolate(2-) + ADP + phosphate <=> ATP + L-glutamate + 7,8-dihydropteroate  (intracellular)
   Genes: SerAS13_3531

7. 2-amino-4-hydroxy-6-hydroxymethyl-7,8-dihydropteridine-diphosphate:4-aminobenzoate 2-amino-4-hydroxydihydropteridine-6-methenyltransferase, EC 2.5.1.15
   2-Amino-4-hydroxy-6-hydroxymethyl-7,8-dihydropteridine diphosphate + 4-aminobenzoate <=> diphosphate(3-) + 7,8-dihydropteroate  (intracellular)
   Genes: SerAS13_0424

8. 2-amino-4-hydroxy-6-hydroxymethyl-7,8-dihydropteridine:4-aminobenzoate 2-amino-4-hydroxydihydropteridine-6-methenyltransferase, EC 2.5.1.15
   H2O + 7,8-dihydropteroate <=> 4-aminobenzoate + 2-amino-6-(hydroxymethyl)-7,8-dihydropteridin-4-ol  (intracellular)
   Genes: SerAS13_0424

9. ATP:2-amino-4-hydroxy-6-hydroxymethyl-7,8-dihydropteridine 6'-pyrophosphotransferase, EC 2.7.6.3
   H(+) + 2-Amino-4-hydroxy-6-hydroxymethyl-7,8-dihydropteridine diphosphate + AMP <=> ATP + 2-amino-6-(hydroxymethyl)-7,8-dihydropteridin-4-ol  (intracellular)
   Genes: SerAS13_4196

10. 2-amino-4-hydroxy-6-(D-erythro-1,2,3-trihydroxypropyl)-7,8-dihydropteridine glycolaldehyde-lyase, EC 4.1.2.25
   7,8-dihydroneopterin <=> glycolaldehyde + 2-amino-6-(hydroxymethyl)-7,8-dihydropteridin-4-ol  (intracellular)
   Genes: SerAS13_4404

11. 4-amino-4-deoxychorismate pyruvate-lyase, EC 4.1.3.38
   H(+) + pyruvate + 4-aminobenzoate <=> 4-amino-4-deoxychorismate(1-)  (intracellular)
   Genes: SerAS13_1856

12. chorismate:L-glutamine aminotransferase, EC 2.6.1.85
   chorismate(2-) + L-glutamine zwitterion <=> 4-amino-4-deoxychorismate(1-) + L-glutamate  (intracellular)
   Genes: SerAS13_2906 or SerAS13_4676

13. Tetrahydrofolyl-[Glu](n):L-glutamate gamma-ligase (ADP-forming), EC 6.3.2.17
   Tetrahydrofolyl-[Glu](n) + ATP + L-glutamate <=> Tetrahydrofolyl-[Glu](n) + ADP + phosphate  (intracellular)
   Genes: SerAS13_3531

14. Tetrahydrofolate:L-glutamate gamma-ligase (ADP-forming), EC 6.3.2.17
   ATP + (6S)-5,6,7,8-tetrahydrofolate + L-glutamate <=> a tetrahydrofolate-glutamate + ADP + phosphate  (intracellular)
   Genes: SerAS13_3531

15. GTP 8,9-lyase (cyclic pyranopterin monophosphate-forming), EC 4.1.99.18
   H2O + GTP <=> diphosphate(3-) + cyclic pyranopterin monophosphate hydrate  (intracellular)
   Genes: SerAS13_1287 or SerAS13_1289

16. R09395
   cyclic pyranopterin monophosphate hydrate + 2 a sulfur acceptor <=> Molybdopterin  (intracellular)
   Genes: SerAS13_1290 or SerAS13_1291 or SerAS13_3710

17. 5,6,7,8-tetrahydrofolate:NADP+ oxidoreductase, EC 1.5.1.3
   2 H(+) + 2 NADPH + folate <=> 2 NADP(+) + (6S)-5,6,7,8-tetrahydrofolate  (intracellular)
   Genes: SerAS13_0654

18. 7-aminomethyl-7-carbaguanine:NADP+ oxidoreductase, EC 1.7.1.13
   3 H(+) + 7-cyano-7-deazaguanine + 2 NADPH <=> 7-ammoniomethyl-7-deazaguanine + 2 NADP(+)  (intracellular)
   Genes: SerAS13_3990 or SerAS13_4331

19. GTP 8,9-hydrolase, EC 3.5.4.16
   H(+) + H2O + GTP <=> Formamidopyrimidine nucleoside triphosphate  (intracellular)
   Genes: SerAS13_1530

20. formamidopyrimidine nucleoside triphosphate amidohydrolase, EC 3.5.4.16
   H2O + Formamidopyrimidine nucleoside triphosphate <=> 2 H(+) + formate + triaminopyrimidine triphosphate  (intracellular)
   Genes: SerAS13_1530

21. 2,5-Diaminopyrimidine nucleoside triphosphate mutase, EC 3.5.4.16
   H(+) + triaminopyrimidine triphosphate <=> 2,5-Diamino-6-(5'-triphosphoryl-3',4'-trihydroxy-2'-oxopentyl)- amino-4-oxopyrimidine  (intracellular)
   Genes: SerAS13_1530

22. 2-Amino-4-hydroxy-6-(erythro-1,2,3-trihydroxypropyl) dihydropteridine triphosphate hydrolase, EC 3.5.4.16
   H(+) + H2O + 7,8-dihydroneopterin 3'-triphosphate(4-) <=> 2,5-Diamino-6-(5'-triphosphoryl-3',4'-trihydroxy-2'-oxopentyl)- amino-4-oxopyrimidine  (intracellular)
   Genes: SerAS13_1530

23. 7-carboxy-7-carbaguanine:ammonia ligase (ADP-forming), EC 6.3.4.20
   H(+) + H2O + 7-cyano-7-deazaguanine + ADP + phosphate <=> NH4(+) + ATP + 7-carboxy-7-deazaguanine  (intracellular)
   Genes: SerAS13_1015

24. 6-carboxy-5,6,7,8-tetrahydropterin ammonia-lyase, EC 4.3.99.3
   H(+) + 6-carboxy-5,6,7,8-tetrahydropterin <=> NH4(+) + 7-carboxy-7-deazaguanine  (intracellular)
   Genes: SerAS13_0738

25. 2-Amino-4-hydroxy-6-(erythro-1,2,3-trihydroxypropyl) dihydropteridine triphosphate phosphohydrolase (alkaline optimum), EC 3.1.3.1
   3 H2O + 7,8-dihydroneopterin 3'-triphosphate(4-) <=> 2 H(+) + 3 phosphate + 7,8-dihydroneopterin  (intracellular)
   Genes: SerAS13_1500 or SerAS13_4394

26. 2-amino-4-hydroxy-6-(erythro-1,2,3-trihydroxypropyl) dihydropteridine triphosphate lyase, EC 4.2.3.12
   H(+) + triphosphate(4-) + 6-pyruvoyl-5,6,7,8-tetrahydropterin <=> H(+) + 7,8-dihydroneopterin 3'-triphosphate(4-)  (intracellular)
   Genes: SerAS13_0739

27. 7,8-dihydroneopterin 3'-triphosphate acetaldehyde-lyase (6-carboxy-5,6,7,8-tetrahydropterin and triphosphate-forming), EC 4.1.2.50
   H(+) + H2O + 7,8-dihydroneopterin 3'-triphosphate(4-) <=> 2 H(+) + 6-carboxy-5,6,7,8-tetrahydropterin + triphosphate(4-) + acetaldehyde  (intracellular)
   Genes: SerAS13_0739

Subsystem: Folate biosynthesis